GCA_003315195.1 (dienerlab/2026_strain_course): stearate biosynthesis II (bacteria and plants)
Organism: an organism or community that the file does not name
114 reactions and 17 genes.

reaction | equation | compartment | EC | gene rule | PMID
Butanoate:CoA ligase (AMP-forming) | ATP + CoA + Butyrate => PPi + H+ + AMP + Butyryl-CoA | cytosol | 6.2.1.2, 6.2.1.3 | QNRV01000002_1_2 or QNRV01000006_1_3 or QNRV01000006_1_4 or QNRV01000015_1_13 or QNRV01000045_1_9 | -
Palmitate:CoA ligase (AMP-forming) | ATP + CoA + Palmitate => PPi + H+ + AMP + Palmitoyl-CoA | cytosol | 6.2.1.2, 6.2.1.3 | QNRV01000002_1_2 or QNRV01000006_1_3 or QNRV01000006_1_4 or QNRV01000015_1_13 or QNRV01000045_1_9 | -
FACOAL140(ISO) | ATP + CoA + fa1 => PPi + AMP + fa1coa | cytosol | 6.2.1.2, 6.2.1.3 | QNRV01000002_1_2 or QNRV01000006_1_3 or QNRV01000006_1_4 or QNRV01000015_1_13 or QNRV01000045_1_9 | -
FACOAL150(anteiso) | ATP + CoA + fa4 => PPi + AMP + fa4coa | cytosol | 6.2.1.2, 6.2.1.3 | QNRV01000002_1_2 or QNRV01000006_1_3 or QNRV01000006_1_4 or QNRV01000015_1_13 or QNRV01000045_1_9 | -
FACOAL150(ISO) | ATP + CoA + fa3 => PPi + AMP + fa3coa | cytosol | 6.2.1.2, 6.2.1.3 | QNRV01000002_1_2 or QNRV01000006_1_3 or QNRV01000006_1_4 or QNRV01000015_1_13 or QNRV01000045_1_9 | -
FACOAL160(ISO) | ATP + CoA + fa6 => PPi + AMP + fa6coa | cytosol | 6.2.1.2, 6.2.1.3 | QNRV01000002_1_2 or QNRV01000006_1_3 or QNRV01000006_1_4 or QNRV01000015_1_13 or QNRV01000045_1_9 | -
FACOAL170(anteiso) | ATP + CoA + fa12 => PPi + AMP + fa12coa | cytosol | 6.2.1.2, 6.2.1.3 | QNRV01000002_1_2 or QNRV01000006_1_3 or QNRV01000006_1_4 or QNRV01000015_1_13 or QNRV01000045_1_9 | -
FACOAL170(ISO) | ATP + CoA + fa11 => PPi + AMP + fa11coa | cytosol | 6.2.1.2, 6.2.1.3 | QNRV01000002_1_2 or QNRV01000006_1_3 or QNRV01000006_1_4 or QNRV01000015_1_13 or QNRV01000045_1_9 | -
Dodecanoyl-[acyl-carrier protein]:malonyl-CoA C-acyltransferase(decarboxylating, oxoacyl- and enoyl-reducing) | H+ + NADH + (2E)-Dodecenoyl-[acp] => NAD + Dodecanoyl-ACP | cytosol | 2.3.1.85, 2.3.1.86 | QNRV01000002_1_2 or QNRV01000006_1_3 or QNRV01000006_1_4 or QNRV01000015_1_13 or QNRV01000019_1_58 or QNRV01000027_1_21 or QNRV01000027_1_22 or QNRV01000045_1_9 | -
dodecanoyl-[acyl-carrier-protein]:malonyl-[acyl-carrier-protein] C-acyltransferase (decarboxylating) | H+ + Dodecanoyl-ACP + Malonyl-acyl-carrierprotein- => CO2 + 3-oxotetradecanoyl-acp + ACP | cytosol | 2.3.1.179, 2.3.1.41 | QNRV01000001_1_65 or QNRV01000002_1_2 or QNRV01000004_1_17 or QNRV01000004_1_21 or QNRV01000006_1_3 or QNRV01000006_1_4 or QNRV01000015_1_13 or QNRV01000027_1_21 or QNRV01000027_1_22 or QNRV01000045_1_9 | -
(3R)-3-Hydroxytetradecanoyl-[acyl-carrier-protein]:NADP+ oxidoreductase | NADP + HMA <=> H+ + NADPH + 3-oxotetradecanoyl-acp | cytosol | 2.3.1.85, 2.3.1.86 | QNRV01000001_1_66 or QNRV01000002_1_2 or QNRV01000004_1_19 or QNRV01000006_1_3 or QNRV01000006_1_4 or QNRV01000015_1_13 or QNRV01000027_1_21 or QNRV01000027_1_22 or QNRV01000045_1_9 | -
Dodecanoyl-[acyl-carrier-protein] hydrolase | H2O + Dodecanoyl-ACP => H+ + ACP + ddca | cytosol | 3.1.2.21 | QNRV01000001_1_11 or QNRV01000001_1_24 or QNRV01000008_1_27 or QNRV01000022_1_39 | -
acyl-coenzyme A ligase | ATP + CoA + ddca => PPi + H+ + AMP + Lauroyl-CoA | cytosol | 6.2.1.2, 6.2.1.3 | QNRV01000002_1_2 or QNRV01000006_1_3 or QNRV01000006_1_4 or QNRV01000015_1_13 or QNRV01000045_1_9 | -
(3R)-3-Hydroxybutanoyl-[acyl-carrier-protein] hydro-lyase | (R)-3-Hydroxybutanoyl-[acyl-carrier protein] => H2O + But-2-enoyl-[acyl-carrier protein] | cytosol | 4.2.1.59 | - | -
Butyryl-[acyl-carrier protein]:malonyl-CoA C-acyltransferase(decarboxylating, oxoacyl- and enoyl-reducing) | H+ + NADH + But-2-enoyl-[acyl-carrier protein] => NAD + Butyryl-ACP | cytosol | 2.3.1.85, 2.3.1.86 | QNRV01000002_1_2 or QNRV01000006_1_3 or QNRV01000006_1_4 or QNRV01000015_1_13 or QNRV01000019_1_58 or QNRV01000027_1_21 or QNRV01000027_1_22 or QNRV01000045_1_9 | -
butyryl-[acyl-carrier protein]:malonyl-[acyl-carrier-protein] C-acyltransferase (decarboxylating) | H+ + Butyryl-ACP + Malonyl-acyl-carrierprotein- => CO2 + 3-Oxohexanoyl-[acp] + ACP | cytosol | 2.3.1.179, 2.3.1.41 | QNRV01000001_1_65 or QNRV01000002_1_2 or QNRV01000004_1_17 or QNRV01000004_1_21 or QNRV01000006_1_3 or QNRV01000006_1_4 or QNRV01000015_1_13 or QNRV01000027_1_21 or QNRV01000027_1_22 or QNRV01000045_1_9 | -
(3R)-3-Hydroxyhexanoyl-[acyl-carrier-protein]:NADP+ oxidoreductase | NADP + D-3-Hydroxyhexanoyl-[acp] <=> H+ + NADPH + 3-Oxohexanoyl-[acp] | cytosol | 2.3.1.85, 2.3.1.86 | QNRV01000001_1_66 or QNRV01000002_1_2 or QNRV01000004_1_19 or QNRV01000006_1_3 or QNRV01000006_1_4 or QNRV01000015_1_13 or QNRV01000027_1_21 or QNRV01000027_1_22 or QNRV01000045_1_9 | -
3-hydroxyacyl-[acyl-carrier-protein] dehydratase (n-C4:0) | (R)-3-Hydroxyacyl-[acyl-carrier protein] <=> H2O + But-2-enoyl-[acyl-carrier protein] | cytosol | 4.2.1.59 | - | -
(3R)-3-Hydroxybutanoyl-[acyl-carrier-protein] hydro-lyase | D-3-Hydroxyhexanoyl-[acp] <=> H2O + (2E)-Hexenoyl-[acp] | cytosol | 2.3.1.85, 2.3.1.86 | QNRV01000002_1_2 or QNRV01000006_1_3 or QNRV01000006_1_4 or QNRV01000015_1_13 or QNRV01000027_1_21 or QNRV01000027_1_22 or QNRV01000045_1_9 | -
Hexanoyl-[acyl-carrier protein]:malonyl-CoA C-acyltransferase(decarboxylating, oxoacyl- and enoyl-reducing) | H+ + NADH + (2E)-Hexenoyl-[acp] => NAD + Hexanoyl-ACP | cytosol | 2.3.1.85, 2.3.1.86 | QNRV01000002_1_2 or QNRV01000006_1_3 or QNRV01000006_1_4 or QNRV01000015_1_13 or QNRV01000019_1_58 or QNRV01000027_1_21 or QNRV01000027_1_22 or QNRV01000045_1_9 | -
hexanoyl-[acyl-carrier protein]:malonyl-[acyl-carrier-protein] C-acyltransferase (decarboxylating) | H+ + Hexanoyl-ACP + Malonyl-acyl-carrierprotein- => CO2 + 3-oxooctanoyl-acp + ACP | cytosol | 2.3.1.179, 2.3.1.41 | QNRV01000001_1_65 or QNRV01000002_1_2 or QNRV01000004_1_17 or QNRV01000004_1_21 or QNRV01000006_1_3 or QNRV01000006_1_4 or QNRV01000015_1_13 or QNRV01000027_1_21 or QNRV01000027_1_22 or QNRV01000045_1_9 | -
(3R)-3-Hydroxyoctanoyl-[acyl-carrier-protein]:NADP+ oxidoreductase | NADP + (R)-3-Hydroxyoctanoyl-[acyl-carrier protein] <=> H+ + NADPH + 3-oxooctanoyl-acp | cytosol | 2.3.1.85, 2.3.1.86 | QNRV01000001_1_66 or QNRV01000002_1_2 or QNRV01000004_1_19 or QNRV01000006_1_3 or QNRV01000006_1_4 or QNRV01000015_1_13 or QNRV01000027_1_21 or QNRV01000027_1_22 or QNRV01000045_1_9 | -
(3R)-3-Hydroxypalmitoyl-[acyl-carrier-protein] hydro-lyase | R-3-hydroxypalmitoyl-acyl-carrierprotein- <=> H2O + (2E)-Hexadecenoyl-[acp] | cytosol | 2.3.1.85, 2.3.1.86 | QNRV01000002_1_2 or QNRV01000006_1_3 or QNRV01000006_1_4 or QNRV01000015_1_13 or QNRV01000027_1_21 or QNRV01000027_1_22 or QNRV01000045_1_9 | -
Hexadecanoyl-[acyl-carrier protein]:malonyl-CoA C-acyltransferase(decarboxylating, oxoacyl- and enoyl-reducing) | H+ + NADH + (2E)-Hexadecenoyl-[acp] => NAD + hexadecanoyl-acp | cytosol | 2.3.1.85, 2.3.1.86 | QNRV01000002_1_2 or QNRV01000006_1_3 or QNRV01000006_1_4 or QNRV01000015_1_13 or QNRV01000019_1_58 or QNRV01000027_1_21 or QNRV01000027_1_22 or QNRV01000045_1_9 | -
trans hexadecenoyl-[acp] reductase | H+ + NADH + (2E)-Hexadecenoyl-[acp] => NAD + Palmitoyl-ACP | cytosol | 1.3.1.9 | QNRV01000019_1_58 | -
3-oxoacyl-[acyl-carrier-protein] synthase (n-C18:0) | H+ + Malonyl-acyl-carrierprotein- + Palmitoyl-ACP => CO2 + ACP + 3-Oxooctadecanoyl-[acyl-carrier protein] | cytosol | 2.3.1.179, 2.3.1.41 | QNRV01000001_1_65 or QNRV01000004_1_17 | -
3-oxoacyl-[acyl-carrier-protein] reductase (n-C18:0) | H+ + NADPH + 3-Oxooctadecanoyl-[acyl-carrier protein] <=> NADP + R-3-Hydroxyoctadecanoyl-acyl-carrierprotein- | cytosol | 1.1.1.100 | QNRV01000001_1_66 or QNRV01000004_1_19 | -
3-hydroxyacyl-[acyl-carrier-protein] dehydratase (n-C18:0) | R-3-Hydroxyoctadecanoyl-acyl-carrierprotein- => H2O + trans-octadec-2-enoyl-[acyl-carrier protein] | cytosol | 4.2.1.59 | - | -
(3R)-3-Hydroxybutanoyl-[acyl-carrier-protein] hydro-lyase | (R)-3-Hydroxyoctanoyl-[acyl-carrier protein] => H2O + (2E)-Octenoyl-[acp] | cytosol | 2.3.1.85, 2.3.1.86 | QNRV01000002_1_2 or QNRV01000006_1_3 or QNRV01000006_1_4 or QNRV01000015_1_13 or QNRV01000027_1_21 or QNRV01000027_1_22 or QNRV01000045_1_9 | -
Octanoyl-[acyl-carrier protein]:malonyl-CoA C-acyltransferase(decarboxylating, oxoacyl- and enoyl-reducing) | H+ + NADH + (2E)-Octenoyl-[acp] => NAD + Octanoyl-ACP | cytosol | 2.3.1.85, 2.3.1.86 | QNRV01000002_1_2 or QNRV01000006_1_3 or QNRV01000006_1_4 or QNRV01000015_1_13 or QNRV01000019_1_58 or QNRV01000027_1_21 or QNRV01000027_1_22 or QNRV01000045_1_9 | -
Octanoyl-[acyl-carrier protein]:malonyl-[acyl-carrier-protein] C-acyltransferase (decarboxylating) | H+ + Octanoyl-ACP + Malonyl-acyl-carrierprotein- => CO2 + 3-oxodecanoyl-acp + ACP | cytosol | 2.3.1.179, 2.3.1.41 | QNRV01000001_1_65 or QNRV01000002_1_2 or QNRV01000004_1_17 or QNRV01000004_1_21 or QNRV01000006_1_3 or QNRV01000006_1_4 or QNRV01000015_1_13 or QNRV01000027_1_21 or QNRV01000027_1_22 or QNRV01000045_1_9 | -
(3R)-3-Hydroxydecanoyl-[acyl-carrier-protein]:NADP+ oxidoreductase | H+ + NADPH + 3-oxodecanoyl-acp => NADP + (R)-3-Hydroxydecanoyl-[acyl-carrier protein] | cytosol | 2.3.1.85, 2.3.1.86 | QNRV01000001_1_66 or QNRV01000002_1_2 or QNRV01000004_1_19 or QNRV01000006_1_3 or QNRV01000006_1_4 or QNRV01000015_1_13 or QNRV01000027_1_21 or QNRV01000027_1_22 or QNRV01000045_1_9 | -
(3R)-3-Hydroxybutanoyl-[acyl-carrier-protein] hydro-lyase | (R)-3-Hydroxydecanoyl-[acyl-carrier protein] <=> H2O + (2E)-Decenoyl-[acp] | cytosol | 2.3.1.85, 2.3.1.86 | QNRV01000002_1_2 or QNRV01000006_1_3 or QNRV01000006_1_4 or QNRV01000015_1_13 or QNRV01000027_1_21 or QNRV01000027_1_22 or QNRV01000045_1_9 | -
Decanoyl-[acyl-carrier protein]:malonyl-CoA C-acyltransferase(decarboxylating, oxoacyl- and enoyl-reducing) | H+ + NADH + (2E)-Decenoyl-[acp] => NAD + Decanoyl-ACP | cytosol | 2.3.1.85, 2.3.1.86 | QNRV01000002_1_2 or QNRV01000006_1_3 or QNRV01000006_1_4 or QNRV01000015_1_13 or QNRV01000019_1_58 or QNRV01000027_1_21 or QNRV01000027_1_22 or QNRV01000045_1_9 | -
Decanoyl-[acyl-carrier protein]:malonyl-[acyl-carrier-protein] C-acyltransferase (decarboxylating) | H+ + Decanoyl-ACP + Malonyl-acyl-carrierprotein- => CO2 + 3-oxododecanoyl-acp + ACP | cytosol | 2.3.1.179, 2.3.1.41 | QNRV01000001_1_65 or QNRV01000002_1_2 or QNRV01000004_1_17 or QNRV01000004_1_21 or QNRV01000006_1_3 or QNRV01000006_1_4 or QNRV01000015_1_13 or QNRV01000027_1_21 or QNRV01000027_1_22 or QNRV01000045_1_9 | -
(3R)-3-Hydroxydodecanoyl-[acyl-carrier-protein]:NADP+ oxidoreductase | NADP + D-3-Hydroxydodecanoyl-[acp] <=> H+ + NADPH + 3-oxododecanoyl-acp | cytosol | 2.3.1.85, 2.3.1.86 | QNRV01000001_1_66 or QNRV01000002_1_2 or QNRV01000004_1_19 or QNRV01000006_1_3 or QNRV01000006_1_4 or QNRV01000015_1_13 or QNRV01000027_1_21 or QNRV01000027_1_22 or QNRV01000045_1_9 | -
fatty-acyl-ACP hydrolase | H2O + Decanoyl-ACP => H+ + ACP + Decanoate | cytosol | 3.1.2.14 | - | -
fatty-acid--CoA ligase (decanoate), peroxisomal | ATP + CoA + Decanoate => PPi + H+ + AMP + Decanoyl-CoA | cytosol | 6.2.1.2, 6.2.1.3 | QNRV01000002_1_2 or QNRV01000006_1_3 or QNRV01000006_1_4 or QNRV01000015_1_13 or QNRV01000045_1_9 | -
fatty-acyl-ACP hydrolase | H2O + Octanoyl-ACP => H+ + ACP + octanoate | cytosol | 3.1.2.14 | - | -
octanoyl-CoA ligase | ATP + CoA + octanoate => PPi + H+ + AMP + Octanoyl-CoA | cytosol | 6.2.1.2, 6.2.1.3 | QNRV01000002_1_2 or QNRV01000006_1_3 or QNRV01000006_1_4 or QNRV01000015_1_13 or QNRV01000045_1_9 | -
(3R)-3-Hydroxypalmitoyl-[acyl-carrier-protein] hydro-lyase | HMA <=> H2O + (2E)-Tetradecenoyl-[acp] | cytosol | 2.3.1.85, 2.3.1.86 | QNRV01000002_1_2 or QNRV01000006_1_3 or QNRV01000006_1_4 or QNRV01000015_1_13 or QNRV01000027_1_21 or QNRV01000027_1_22 or QNRV01000045_1_9 | -
Tetradecanoyl-[acyl-carrier protein]:malonyl-CoA C-acyltransferase(decarboxylating, oxoacyl- and enoyl-reducing) | H+ + NADH + (2E)-Tetradecenoyl-[acp] => NAD + Myristoyl-ACP | cytosol | 2.3.1.85, 2.3.1.86 | QNRV01000002_1_2 or QNRV01000006_1_3 or QNRV01000006_1_4 or QNRV01000015_1_13 or QNRV01000019_1_58 or QNRV01000027_1_21 or QNRV01000027_1_22 or QNRV01000045_1_9 | -
Tetradecanoyl-[acyl-carrier protein]:malonyl-[acyl-carrier-protein] C-acyltransferase (decarboxylating) | H+ + Myristoyl-ACP + Malonyl-acyl-carrierprotein- => CO2 + 3-oxohexadecanoyl-acp + ACP | cytosol | 2.3.1.179, 2.3.1.41 | QNRV01000001_1_65 or QNRV01000002_1_2 or QNRV01000004_1_17 or QNRV01000004_1_21 or QNRV01000006_1_3 or QNRV01000006_1_4 or QNRV01000015_1_13 or QNRV01000027_1_21 or QNRV01000027_1_22 or QNRV01000045_1_9 | -
(3R)-3-Hydroxypalmitoyl-[acyl-carrier-protein]:NADP+ oxidoreductase | NADP + R-3-hydroxypalmitoyl-acyl-carrierprotein- <=> H+ + NADPH + 3-oxohexadecanoyl-acp | cytosol | 2.3.1.85, 2.3.1.86 | QNRV01000001_1_66 or QNRV01000002_1_2 or QNRV01000004_1_19 or QNRV01000006_1_3 or QNRV01000006_1_4 or QNRV01000015_1_13 or QNRV01000027_1_21 or QNRV01000027_1_22 or QNRV01000045_1_9 | -
fatty-acyl-ACP hydrolase | H2O + Myristoyl-ACP => H+ + ACP + Myristic acid | cytosol | 3.1.2.14 | - | -
acyl-coenzyme A ligase | ATP + CoA + Myristic acid => PPi + H+ + AMP + Myristoyl-CoA | cytosol | 6.2.1.2, 6.2.1.3 | QNRV01000002_1_2 or QNRV01000006_1_3 or QNRV01000006_1_4 or QNRV01000015_1_13 or QNRV01000045_1_9 | -
(3R)-3-Hydroxybutanoyl-[acyl-carrier protein]:NADP+ oxidoreductase | NADP + (R)-3-Hydroxybutanoyl-[acyl-carrier protein] <=> H+ + NADPH + Acetoacetyl-ACP | cytosol | 2.3.1.85, 2.3.1.86 | QNRV01000001_1_66 or QNRV01000002_1_2 or QNRV01000004_1_19 or QNRV01000006_1_3 or QNRV01000006_1_4 or QNRV01000015_1_13 or QNRV01000027_1_21 or QNRV01000027_1_22 or QNRV01000045_1_9 | -
Acyl-[acyl-carrier-protein]:malonyl-[acyl-carrier-protein] C-acyltransferase (decarboxylating) | H+ + Malonyl-acyl-carrierprotein- + Acetyl-ACP => CO2 + Acetoacetyl-ACP + ACP | cytosol | 2.3.1.179, 2.3.1.41 | QNRV01000001_1_65 or QNRV01000002_1_2 or QNRV01000004_1_17 or QNRV01000004_1_21 or QNRV01000006_1_3 or QNRV01000006_1_4 or QNRV01000015_1_13 or QNRV01000027_1_21 or QNRV01000027_1_22 or QNRV01000045_1_9 | -
4-methyl-3-oxo-hexanoyl-ACP:NADP+ oxidoreductase | H+ + NADPH + 4-methyl-3-oxo-hexanoyl-ACP <=> NADP + 4-methyl-3-hydroxy-hexanoyl-ACP | cytosol | 1.1.1.100 | QNRV01000001_1_66 or QNRV01000004_1_19 | -
6-methyl-3-oxo-octanoyl-ACP:NADP+ oxidoreductase | H+ + NADPH + 6-methyl-3-oxo-octanoyl-ACP <=> NADP + 6-methyl-3-hydroxy-octanoyl-ACP | cytosol | 1.1.1.100 | QNRV01000001_1_66 or QNRV01000004_1_19 | -
8-methyl-3-oxo-decanoyl-ACP:NADP+ oxidoreductase | H+ + NADPH + 8-methyl-3-oxo-decanoyl-ACP <=> NADP + 8-methyl-3-hydroxy-decanoyl-ACP | cytosol | 1.1.1.100 | QNRV01000001_1_66 or QNRV01000004_1_19 | -
10-methyl-3-oxo-dodecanoyl-ACP:NADP+ oxidoreductase | H+ + NADPH + 10-methyl-3-oxo-dodecanoyl-ACP <=> NADP + 10-methyl-3-hydroxy-dodecanoyl-ACP | cytosol | 1.1.1.100 | QNRV01000001_1_66 or QNRV01000004_1_19 | -
12-methyl-3-oxo-tetra-decanoyl-ACP:NADP+ oxidoreductase | H+ + NADPH + 12-methyl-3-oxo-tetra-decanoyl-ACP <=> NADP + 12-methyl-3-hydroxy-tetra-decanoyl-ACP | cytosol | 1.1.1.100 | QNRV01000001_1_66 or QNRV01000004_1_19 | -
14-methyl-3-oxo-hexa-decanoyl-ACP:NADP+ oxidoreductase | H+ + NADPH + 14-methyl-3-oxo-hexa-decanoyl-ACP <=> NADP + 14-methyl-3-hydroxy-hexa-decanoyl-ACP | cytosol | 1.1.1.100 | QNRV01000001_1_66 or QNRV01000004_1_19 | -
5-methyl-3-oxo-hexanoyl-ACP:NADP+ oxidoreductase | H+ + NADPH + 5-methyl-3-oxo-hexanoyl-ACP <=> NADP + 5-methyl-3-hydroxy-hexanoyl-ACP | cytosol | 1.1.1.100 | QNRV01000001_1_66 or QNRV01000004_1_19 | -
7-methyl-3-oxo-octanoyl-ACP:NADP+ oxidoreductase | H+ + NADPH + 7-methyl-3-oxo-octanoyl-ACP <=> NADP + 7-methyl-3-hydroxy-octanoyl-ACP | cytosol | 1.1.1.100 | QNRV01000001_1_66 or QNRV01000004_1_19 | -
9-methyl-3-oxo-decanoyl-ACP:NADP+ oxidoreductase | H+ + NADPH + 9-methyl-3-oxo-decanoyl-ACP <=> NADP + 9-methyl-3-hydroxy-decanoyl-ACP | cytosol | 1.1.1.100 | QNRV01000001_1_66 or QNRV01000004_1_19 | -
11-methyl-3-oxo-dodecanoyl-ACP:NADP+ oxidoreductase | H+ + NADPH + 11-methyl-3-oxo-dodecanoyl-ACP <=> NADP + 11-methyl-3-hydroxy-dodecanoyl-ACP | cytosol | 1.1.1.100 | QNRV01000001_1_66 or QNRV01000004_1_19 | -
13-methyl-3-oxo-tetra-decanoyl-ACP:NADP+ oxidoreductase | H+ + NADPH + 13-methyl-3-oxo-tetra-decanoyl-ACP <=> NADP + 13-methyl-3-hydroxy-tetra-decanoyl-ACP | cytosol | 1.1.1.100 | QNRV01000001_1_66 or QNRV01000004_1_19 | -
15-methyl-3-oxo-hexa-decanoyl-ACP:NADP+ oxidoreductase | H+ + NADPH + 15-methyl-3-oxo-hexa-decanoyl-ACP <=> NADP + 15-methyl-3-hydroxy-hexa-decanoyl-ACP | cytosol | 1.1.1.100 | QNRV01000001_1_66 or QNRV01000004_1_19 | -
4-methyl-3-oxo-pentanoyl-ACP:NADP+ oxidoreductase | H+ + NADPH + 4-methyl-3-oxo-pentanoyl-ACP <=> NADP + 4-methyl-3-hydroxy-pentanoyl-ACP | cytosol | 1.1.1.100 | QNRV01000001_1_66 or QNRV01000004_1_19 | -
6-methyl-3-oxo-heptanoyl-ACP:NADP+ oxidoreductase | H+ + NADPH + 6-methyl-3-oxo-heptanoyl-ACP <=> NADP + 6-methyl-3-hydroxy-heptanoyl-ACP | cytosol | 1.1.1.100 | QNRV01000001_1_66 or QNRV01000004_1_19 | -
8-methyl-3-oxo-nonanoyl-ACP:NADP+ oxidoreductase | H+ + NADPH + 8-methyl-3-oxo-nonanoyl-ACP <=> NADP + 8-methyl-3-hydroxy-nonanoyl-ACP | cytosol | 1.1.1.100 | QNRV01000001_1_66 or QNRV01000004_1_19 | -
10-methyl-3-oxo-undecanoyl-ACP:NADP+ oxidoreductase | H+ + NADPH + 10-methyl-3-oxo-undecanoyl-ACP <=> NADP + 10-methyl-3-hydroxy-undecanoyl-ACP | cytosol | 1.1.1.100 | QNRV01000001_1_66 or QNRV01000004_1_19 | -
12-methyl-3-oxo-tridecanoyl-ACP:NADP+ oxidoreductase | H+ + NADPH + 12-methyl-3-oxo-tridecanoyl-ACP <=> NADP + 12-methyl-3-hydroxy-tridecanoyl-ACP | cytosol | 1.1.1.100 | QNRV01000001_1_66 or QNRV01000004_1_19 | -
14-methyl-3-oxo-pentadecanoyl-ACP:NADP+ oxidoreductase | H+ + NADPH + 14-methyl-3-oxo-pentadecanoyl-ACP <=> NADP + 14-methyl-3-hydroxy-pentadecanoyl-ACP | cytosol | 1.1.1.100 | QNRV01000001_1_66 or QNRV01000004_1_19 | -
3-Hydroxyoctodecanoyl-ACP:NADP+ oxidoreductase | H+ + NADPH + 3-Oxooctodecanoyl-ACP <=> NADP + 3-Hydroxyoctodecanoyl-ACP | cytosol | 1.1.1.100 | QNRV01000001_1_66 or QNRV01000004_1_19 | -
acyl-[acyl-carrier-protein]:NAD+ oxidoreductase | H+ + NADH + trans-2,3-Dehydroacyl-[acyl-carrier protein] => NAD + Acyl-[acyl-carrier protein] | cytosol | 1.3.1.9 | QNRV01000019_1_58 | -
(3R)-3-Hydroxypalmitoyl-[acyl-carrier protein] hydro-lyase | R-3-hydroxypalmitoyl-acyl-carrierprotein- <=> H2O + 2-Hexadecenoyl-[acyl-carrier protein] | cytosol | 4.2.1.59 | - | -
rxn07579 | H+ + NADH + (2E)-Octadecenoyl-[acp] => NAD + Stearoyl-[acyl-carrier protein] | cytosol | 1.3.1.9 | QNRV01000019_1_58 | -
RXN-9548 | H2O + Stearoyl-[acyl-carrier protein] => H+ + ACP + ocdca | cytosol | 3.1.2.14 | - | -
acyl-coenzyme A ligase | ATP + CoA + ocdca => PPi + H+ + AMP + strcoa | cytosol | 6.2.1.2, 6.2.1.3 | QNRV01000002_1_2 or QNRV01000006_1_3 or QNRV01000006_1_4 or QNRV01000015_1_13 or QNRV01000045_1_9 | -
3-oxoacyl-[acyl-carrier-protein] synthase (n-C12:1) | H+ + Malonyl-acyl-carrierprotein- + cis-dec-3-enoyl-[acyl-carrier protein] => CO2 + ACP + 3-oxo-cis-dodec-5-enoyl-[acyl-carrier protein] | cytosol | 2.3.1.179, 2.3.1.41 | QNRV01000001_1_65 or QNRV01000004_1_17 | -
3-oxoacyl-[acyl-carrier-protein] reductase (n-C12:1) | H+ + NADPH + 3-oxo-cis-dodec-5-enoyl-[acyl-carrier protein] <=> NADP + (R)-3-hydroxy-cis-dodec-5-enoyl-[acyl-carrier protein] | cytosol | 1.1.1.100 | QNRV01000001_1_66 or QNRV01000004_1_19 | -
3-hydroxyacyl-[acyl-carrier-protein] dehydratase (n-C12:1) | (R)-3-hydroxy-cis-dodec-5-enoyl-[acyl-carrier protein] => H2O + trans-3-cis-5-dodecenoyl-[acyl-carrier protein] | cytosol | 4.2.1.59 | - | -
enoyl-[acyl-carrier-protein] reductase (NADH) (n-C12:1) | H+ + NADH + trans-3-cis-5-dodecenoyl-[acyl-carrier protein] <=> NAD + cis-dodec-5-enoyl-[acyl-carrier protein] | cytosol | 1.3.1.9 | QNRV01000019_1_58 | -
3-oxoacyl-[acyl-carrier-protein] synthase (n-C14:1) | H+ + Malonyl-acyl-carrierprotein- + cis-dodec-5-enoyl-[acyl-carrier protein] => CO2 + ACP + 3-oxo-cis-myristol-7-eoyl-[acyl-carrier protein] | cytosol | 2.3.1.179, 2.3.1.41 | QNRV01000001_1_65 or QNRV01000004_1_17 | -
3-oxoacyl-[acyl-carrier-protein] reductase (n-C14:1) | H+ + NADPH + 3-oxo-cis-myristol-7-eoyl-[acyl-carrier protein] <=> NADP + (R)-3-hydroxy-cis-myristol-7-eoyl-[acyl-carrier protein] | cytosol | 1.1.1.100 | QNRV01000001_1_66 or QNRV01000004_1_19 | -
3-hydroxyacyl-[acyl-carrier-protein] dehydratase (n-C14:1) | (R)-3-hydroxy-cis-myristol-7-eoyl-[acyl-carrier protein] => H2O + trans-3-cis-7-myristoleoyl-[acyl-carrier protein] | cytosol | 4.2.1.59 | - | -
enoyl-[acyl-carrier-protein] reductase (NADH) (n-C14:1) | H+ + NADH + trans-3-cis-7-myristoleoyl-[acyl-carrier protein] <=> NAD + Tetradecenoyl-ACP | cytosol | 1.3.1.9 | QNRV01000019_1_58 | -
3-oxoacyl-[acyl-carrier-protein] synthase (n-C16:1) | H+ + Malonyl-acyl-carrierprotein- + Tetradecenoyl-ACP => CO2 + ACP + 3-oxo-cis-palm-9-eoyl-[acyl-carrier protein] | cytosol | 2.3.1.179, 2.3.1.41 | QNRV01000001_1_65 or QNRV01000004_1_17 | -
3-oxoacyl-[acyl-carrier-protein] reductase (n-C16:1) | H+ + NADPH + 3-oxo-cis-palm-9-eoyl-[acyl-carrier protein] <=> NADP + (R)-3-hydroxy-cis-palm-9-eoyl-[acyl-carrier protein] | cytosol | 1.1.1.100 | QNRV01000001_1_66 or QNRV01000004_1_19 | -
3-hydroxyacyl-[acyl-carrier-protein] dehydratase (n-C16:1) | (R)-3-hydroxy-cis-palm-9-eoyl-[acyl-carrier protein] => H2O + trans-3-cis-9-palmitoleoyl-[acyl-carrier protein] | cytosol | 4.2.1.59 | - | -
enoyl-[acyl-carrier-protein] reductase (NADH) (n-C16:1) | H+ + NADH + trans-3-cis-9-palmitoleoyl-[acyl-carrier protein] <=> NAD + Hexadecenoyl-ACP | cytosol | 1.3.1.9 | QNRV01000019_1_58 | -
3-oxoacyl-[acyl-carrier-protein] synthase (n-C18:1) | H+ + Malonyl-acyl-carrierprotein- + Hexadecenoyl-ACP => CO2 + ACP + 3-oxo-cis-vacc-11-enoyl-[acyl-carrier protein] | cytosol | 2.3.1.179, 2.3.1.41 | QNRV01000001_1_65 or QNRV01000004_1_17 | -
3-oxoacyl-[acyl-carrier-protein] reductase (n-C18:1) | H+ + NADPH + 3-oxo-cis-vacc-11-enoyl-[acyl-carrier protein] <=> NADP + (R)-3-hydroxy-cis-vacc-11-enoyl-[acyl-carrier protein] | cytosol | 1.1.1.100 | QNRV01000001_1_66 or QNRV01000004_1_19 | -
3-hydroxyacyl-[acyl-carrier-protein] dehydratase (n-C18:1) | (R)-3-hydroxy-cis-vacc-11-enoyl-[acyl-carrier protein] => H2O + trans-3-cis-11-vacceoyl-[acyl-carrier protein] | cytosol | 4.2.1.59 | - | -
enoyl-[acyl-carrier-protein] reductase (NADH) (n-C18:1) | H+ + NADH + trans-3-cis-11-vacceoyl-[acyl-carrier protein] <=> NAD + Octadecenoyl-ACP | cytosol | 1.3.1.9 | QNRV01000019_1_58 | -
fatty-acid-CoA ligase (decanoate transport via vectoral Co-A coupling) | ATP [cytosol] + CoA [cytosol] + H+ [extracellular space] + Decanoate [extracellular space] => PPi [cytosol] + 2 H+ [cytosol] + AMP [cytosol] + Decanoyl-CoA [cytosol] | several | 6.2.1.2, 6.2.1.3 | QNRV01000002_1_2 or QNRV01000006_1_3 or QNRV01000006_1_4 or QNRV01000015_1_13 or QNRV01000045_1_9 | -
fatty-acid-CoA ligase (dodecanoate transport via vectoral Co-A coupling) | ATP [cytosol] + CoA [cytosol] + H+ [extracellular space] + ddca [extracellular space] => PPi [cytosol] + 2 H+ [cytosol] + AMP [cytosol] + Lauroyl-CoA [cytosol] | several | 6.2.1.2, 6.2.1.3 | QNRV01000002_1_2 or QNRV01000006_1_3 or QNRV01000006_1_4 or QNRV01000015_1_13 or QNRV01000045_1_9 | -
fatty-acid-CoA ligase (tetradecanoate transport via vectoral Co-A coupling) | ATP [cytosol] + CoA [cytosol] + H+ [extracellular space] + Myristic acid [extracellular space] => PPi [cytosol] + 2 H+ [cytosol] + AMP [cytosol] + Myristoyl-CoA [cytosol] | several | 6.2.1.2, 6.2.1.3 | QNRV01000002_1_2 or QNRV01000006_1_3 or QNRV01000006_1_4 or QNRV01000015_1_13 or QNRV01000045_1_9 | -
fatty-acid-CoA ligase (tetradecenoate transport via vectoral Co-A coupling) | ATP [cytosol] + CoA [cytosol] + H+ [extracellular space] + tetradecenoate [extracellular space] => PPi [cytosol] + H+ [cytosol] + AMP [cytosol] + Tetradecenoyl-CoA [cytosol] | several | 6.2.1.2, 6.2.1.3 | QNRV01000002_1_2 or QNRV01000006_1_3 or QNRV01000006_1_4 or QNRV01000015_1_13 or QNRV01000045_1_9 | -
fatty-acid-CoA ligase (hexadecanoate transport via vectoral Co-A coupling) | ATP [cytosol] + CoA [cytosol] + H+ [extracellular space] + Palmitate [extracellular space] => PPi [cytosol] + 2 H+ [cytosol] + AMP [cytosol] + Palmitoyl-CoA [cytosol] | several | 6.2.1.2, 6.2.1.3 | QNRV01000002_1_2 or QNRV01000006_1_3 or QNRV01000006_1_4 or QNRV01000015_1_13 or QNRV01000045_1_9 | -
fatty-acid-CoA ligase (hexadecenoate transport via vectoral Co-A coupling) | ATP [cytosol] + CoA [cytosol] + H+ [extracellular space] + hexadecenoate [extracellular space] => PPi [cytosol] + H+ [cytosol] + AMP [cytosol] + Hexadecenoyl-CoA [cytosol] | several | 6.2.1.2, 6.2.1.3 | QNRV01000002_1_2 or QNRV01000006_1_3 or QNRV01000006_1_4 or QNRV01000015_1_13 or QNRV01000045_1_9 | -
fatty-acid-CoA ligase (octadecanoate transport via vectoral Co-A coupling) | ATP [cytosol] + CoA [cytosol] + H+ [extracellular space] + ocdca [extracellular space] => PPi [cytosol] + 2 H+ [cytosol] + AMP [cytosol] + strcoa [cytosol] | several | 6.2.1.2, 6.2.1.3 | QNRV01000002_1_2 or QNRV01000006_1_3 or QNRV01000006_1_4 or QNRV01000015_1_13 or QNRV01000045_1_9 | -
fatty-acid-CoA ligase (octadecenoate transport via vectoral Co-A coupling) | ATP [cytosol] + CoA [cytosol] + H+ [extracellular space] + octadecenoate [extracellular space] => PPi [cytosol] + H+ [cytosol] + AMP [cytosol] + Octadecenoyl-CoA [cytosol] | several | 6.2.1.2, 6.2.1.3 | QNRV01000002_1_2 or QNRV01000006_1_3 or QNRV01000006_1_4 or QNRV01000015_1_13 or QNRV01000045_1_9 | -
fatty-acid-CoA ligase (hexanoate transport via vectoral Co-A coupling) | ATP [cytosol] + CoA [cytosol] + H+ [extracellular space] + Hexanoate [extracellular space] => PPi [cytosol] + 2 H+ [cytosol] + AMP [cytosol] + Hexanoyl-CoA [cytosol] | several | 6.2.1.2, 6.2.1.3 | QNRV01000002_1_2 or QNRV01000006_1_3 or QNRV01000006_1_4 or QNRV01000015_1_13 or QNRV01000045_1_9 | -
fatty-acid-CoA ligase (octanoate transport via vectoral Co-A coupling) | ATP [cytosol] + CoA [cytosol] + H+ [extracellular space] + octanoate [extracellular space] => PPi [cytosol] + 2 H+ [cytosol] + AMP [cytosol] + Octanoyl-CoA [cytosol] | several | 6.2.1.2, 6.2.1.3 | QNRV01000002_1_2 or QNRV01000006_1_3 or QNRV01000006_1_4 or QNRV01000015_1_13 or QNRV01000045_1_9 | -
fatty-acid--CoA ligase (octadecynoate) | ATP + CoA + octadecynoate => PPi + AMP + Octadecynoyl-CoA | cytosol | 6.2.1.2, 6.2.1.3 | QNRV01000002_1_2 or QNRV01000006_1_3 or QNRV01000006_1_4 or QNRV01000015_1_13 or QNRV01000045_1_9 | -
fatty-acyl-ACP hydrolase | H2O + Octadecanoyl-ACP => H+ + ACP + ocdca | cytosol | 3.1.2.14 | - | -
fatty-acid--CoA ligase (Iso-C16:1) | ATP + CoA + Fatty acid (Iso-C16:1) <=> PPi + H+ + AMP + Iso-C16:1 CoA | cytosol | 6.2.1.2, 6.2.1.3 | QNRV01000002_1_2 or QNRV01000006_1_3 or QNRV01000006_1_4 or QNRV01000015_1_13 or QNRV01000045_1_9 | -
fatty-acid--CoA ligase (anteiso-C17:1) | ATP + CoA + Fatty acid (Anteiso-C17:1) <=> PPi + H+ + AMP + Anteiso-C17:1 CoA | cytosol | 6.2.1.2, 6.2.1.3 | QNRV01000002_1_2 or QNRV01000006_1_3 or QNRV01000006_1_4 or QNRV01000015_1_13 or QNRV01000045_1_9 | -
fatty-acid--CoA ligase (Iso-C17:1) | ATP + CoA + Fatty acid (Iso-C17:1) <=> PPi + H+ + AMP + Iso-C17:1 CoA | cytosol | 6.2.1.2, 6.2.1.3 | QNRV01000002_1_2 or QNRV01000006_1_3 or QNRV01000006_1_4 or QNRV01000015_1_13 or QNRV01000045_1_9 | -
fatty-acid--CoA ligase (Iso-C14:0) | ATP + CoA + fa1 => PPi + AMP + Iso-C14:0 CoA | cytosol | 6.2.1.2, 6.2.1.3 | QNRV01000002_1_2 or QNRV01000006_1_3 or QNRV01000006_1_4 or QNRV01000015_1_13 or QNRV01000045_1_9 | -
fatty-acid--CoA ligase (anteiso-C15:0) | ATP + CoA + fa4 => PPi + AMP + Anteiso-C15:0 CoA | cytosol | 6.2.1.2, 6.2.1.3 | QNRV01000002_1_2 or QNRV01000006_1_3 or QNRV01000006_1_4 or QNRV01000015_1_13 or QNRV01000045_1_9 | -
fatty-acid--CoA ligase (Iso-C15:0) | ATP + CoA + fa3 => PPi + AMP + Iso-C15:0 CoA | cytosol | 6.2.1.2, 6.2.1.3 | QNRV01000002_1_2 or QNRV01000006_1_3 or QNRV01000006_1_4 or QNRV01000015_1_13 or QNRV01000045_1_9 | -
fatty-acid--CoA ligase (Iso-C16:0) | ATP + CoA + fa6 => PPi + AMP + Iso-C16:0 CoA | cytosol | 6.2.1.2, 6.2.1.3 | QNRV01000002_1_2 or QNRV01000006_1_3 or QNRV01000006_1_4 or QNRV01000015_1_13 or QNRV01000045_1_9 | -
fatty-acid--CoA ligase (Iso-C17:0) | ATP + CoA + fa11 => PPi + AMP + Iso-C17:0 CoA | cytosol | 6.2.1.2, 6.2.1.3 | QNRV01000002_1_2 or QNRV01000006_1_3 or QNRV01000006_1_4 or QNRV01000015_1_13 or QNRV01000045_1_9 | -
acyl coa transferase (c18:1(c9)) | ATP + CoA + Oleate => PPi + H+ + AMP + cis-octadec-9-enoyl-coa | cytosol | 6.2.1.2, 6.2.1.3 | QNRV01000002_1_2 or QNRV01000006_1_3 or QNRV01000006_1_4 or QNRV01000015_1_13 or QNRV01000045_1_9 | -
b-ketoacyl synthetase (Iso-C14:0) | 12 H+ + 8 NADPH + 4 Malonyl-acyl-carrierprotein- + Iso-C6:0 ACP => 4 H2O + 8 NADP + 4 CO2 + 4 ACP + Iso-C14:0 ACP | cytosol | 2.3.1.179, 2.3.1.41 | QNRV01000001_1_65 or QNRV01000004_1_17 | -
b-ketoacyl synthetase (Iso-C15:0) | 12 H+ + 8 NADPH + 4 Malonyl-acyl-carrierprotein- + Iso-C7:0 ACP => 4 H2O + 8 NADP + 4 CO2 + 4 ACP + iso-C15:0 ACP | cytosol | 2.3.1.179, 2.3.1.41 | QNRV01000001_1_65 or QNRV01000004_1_17 | -
b-ketoacyl synthetase (C15:0) | 15 H+ + 10 NADPH + 5 Malonyl-acyl-carrierprotein- + Fatty Acid (n-C5:0 ACP) => 5 H2O + 10 NADP + 5 CO2 + 5 ACP + pentadecanoyl-ACP (n-C15:0ACP) | cytosol | 2.3.1.179, 2.3.1.41 | QNRV01000001_1_65 or QNRV01000004_1_17 | -
b-ketoacyl synthetase (Iso-C16:0) | 15 H+ + 10 NADPH + 5 Malonyl-acyl-carrierprotein- + Iso-C6:0 ACP => 5 H2O + 10 NADP + 5 CO2 + 5 ACP + Iso-C16:0 ACP | cytosol | 2.3.1.179, 2.3.1.41 | QNRV01000001_1_65 or QNRV01000004_1_17 | -
b-ketoacyl synthetase (C17:0) | 18 H+ + 12 NADPH + 6 Malonyl-acyl-carrierprotein- + Fatty Acid (n-C5:0 ACP) => 6 H2O + 12 NADP + 6 CO2 + 6 ACP + heptadecanoyl-ACP (n-C17:0ACP) | cytosol | 2.3.1.179, 2.3.1.41 | QNRV01000001_1_65 or QNRV01000004_1_17 | -